Organism: Homo sapiens
Category: Metabolite Pathway / Metabolic

## Description
A triglyceride (TG, triacylglycerol, TAG, or triacylglyceride) is an ester derived from glycerol and three fatty acids. Triglycerides are the main constituents of body fat in humans and other animals, as well as vegetable fat. They are also present in the blood to enable the bidirectional transference of adipose fat and blood glucose from the liver, and are a major component of human skin oils. (Wikipedia) De novo biosynthesis of triglycerides is also known as the phosphatidic acid pathway, and it is mainly associated with the liver and adipose tissue. All membrane-localized enzymes are coloured dark green in the image. First, dihydroxyacetone phosphate (or glycerone phosphate) from glycolysis is used by the cytosolic enzyme glycerol-3-phosphate dehydrogenase [NAD(+)] to synthesize sn-glycerol 3-phosphate. Second, the mitochondrial outer membrane enzyme glycerol-3-phosphate acyltransferase esterifies an acyl-group to the sn-1 position of sn-glycerol 3-phosphate to form 1-acyl-sn-glycerol 3-phosphate (lysophosphatidic acid or LPA). The next three steps are localized to the endoplasmic reticulum membrane. The enzyme 1-acyl-sn-glycerol-3-phosphate acyltransferase converts LPA into phosphatidic acid (1,2-diacyl-sn-glycerol 3-phosphate) by esterifying an acyl-group to the sn-2 position of the glycerol backbone. Next, magnesium-dependent phosphatidate phosphatase catalyzes the conversion of phosphatidic acid into diacylglycerol. Last, the enzyme diacylglycerol O-acyltransferase synthesizes triacylglycerol from diacylglycerol and a fatty acyl-CoA.

## Reactions
1. NADH + Dihydroxyacetone phosphate + Hydrogen Ion => NAD + Glycerol 3-phosphate; enzyme: Glycerol-3-phosphate dehydrogenase [NAD(+)], cytoplasmic (GPD1)
2. Decanoyl-CoA + Glycerol 3-phosphate => Coenzyme A + LPA(10:0/0:0); enzyme: Glycerol-3-phosphate acyltransferase 1, mitochondrial (GPAM)
3. Isohexadecanoyl-CoA + LPA(10:0/0:0) => Coenzyme A + PA(10:0/i-16:0); enzyme: 1-acyl-sn-glycerol-3-phosphate acyltransferase alpha (AGPAT1)
4. Water + PA(10:0/i-16:0) => DG(10:0/i-16:0/0:0) + Phosphate; enzyme: Phosphatidate phosphatase LPIN1 (LPIN1)
5. DG(10:0/i-16:0/0:0) + Tridecanoyl-CoA => Coenzyme A + TG(10:0/i-16:0/13:0); enzyme: Diacylglycerol O-acyltransferase 1 (DGAT1)

## Linked pathways
Glycolysis via Dihydroxyacetone phosphate

## Proteins
Glycerol-3-phosphate acyltransferase 1, mitochondrial (GPAM, Q9HCL2); Glycerol-3-phosphate dehydrogenase [NAD(+)], cytoplasmic (GPD1, P21695); 1-acyl-sn-glycerol-3-phosphate acyltransferase alpha (AGPAT1, Q99943); Diacylglycerol O-acyltransferase 1 (DGAT1, O75907); Phosphatidate phosphatase LPIN1 (LPIN1, Q14693)

## Metabolites
Coenzyme A; DG(10:0/i-16:0/0:0); Decanoyl-CoA; Dihydroxyacetone phosphate; Glycerol 3-phosphate; Hydrogen Ion; Isohexadecanoyl-CoA; LPA(10:0/0:0); NAD; NADH; PA(10:0/i-16:0); Phosphate; TG(10:0/i-16:0/13:0); Tridecanoyl-CoA; Water

## References
PMID 18238778, PMID 21873652, PMID 16214399, PMID 8944226, PMID 24549054, PMID 7772607, PMID 14702039, PMID 17974005

Pathway: De Novo Triacylglycerol Biosynthesis TG(10:0/i-16:0/13:0) (SMP0032179, PW033078)